# Cardiolipin Biosynthesis CL(16:1(9Z)/18:2(9Z,12Z)/20:5(5Z,8Z,11Z,14Z,17Z)/18:4(6Z,9Z,12Z,15Z)) (SMP0284680)

Organism: Mus musculus
Category: Metabolite Pathway / Metabolic

## Description
Cardiolipin (CL) is an important component of the inner mitochondrial membrane where it constitutes about 20% of the total lipid composition. It is essential for the optimal function of numerous enzymes that are involved in mitochondrial energy metabolism (Wikipedia). Cardiolipin biosynthesis occurs mainly in the mitochondria, but there also exists an alternative synthesis route for CDP-diacylglycerol that takes place in the endoplasmic reticulum. This second route may supplement this pathway. All membrane-localized enzymes are coloured dark green in the image. First, dihydroxyacetone phosphate (or glycerone phosphate) from glycolysis is used by the cytosolic enzyme glycerol-3-phosphate dehydrogenase [NAD(+)] to synthesize sn-glycerol 3-phosphate. Second, the mitochondrial outer membrane enzyme glycerol-3-phosphate acyltransferase esterifies an acyl-group to the sn-1 position of sn-glycerol 3-phosphate to form 1-acyl-sn-glycerol 3-phosphate (lysophosphatidic acid or LPA). Third, the enzyme 1-acyl-sn-glycerol-3-phosphate acyltransferase converts LPA into phosphatidic acid (PA or 1,2-diacyl-sn-glycerol 3-phosphate) by esterifying an acyl-group to the sn-2 position of the glycerol backbone. PA is then transferred to the inner mitochondrial membrane to continue cardiolipin synthesis. Fourth, magnesium-dependent phosphatidate cytidylyltransferase catalyzes the conversion of PA into CDP-diacylglycerol. Fifth, CDP-diacylglycerol--glycerol-3-phosphate 3-phosphatidyltransferase synthesizes phosphatidylglycerophosphate (PGP). Sixth, phosphatidylglycerophosphatase and protein-tyrosine phosphatase dephosphorylates PGP to form phosphatidylglycerol (PG). Last, cardiolipin synthase catalyzes the synthesis of cardiolipin by transferring a phosphatidyl group from a second CDP-diacylglycerol to PG. It requires a divalent metal cation cofactor.

## Reactions among these elements
1. Dihydroxyacetone phosphate + NADH => Glycerol 3-phosphate + NAD; enzyme: Glycerol-3-phosphate dehydrogenase [NAD(+)], cytoplasmic (Gpd1)
2. LysoPA(16:1(9Z)/0:0) + Linoleoyl-CoA => PA(16:1(9Z)/18:2(9Z,12Z)) + Coenzyme A; enzyme: 1-Acyl-sn-glycerol-3-phosphate acyltransferase epsilon (Agpat5)
3. Cytidine triphosphate + PA(16:1(9Z)/18:2(9Z,12Z)) => Pyrophosphate + CDP-DG(16:1(9Z)/18:2(9Z,12Z)); enzyme: Phosphatidate cytidylyltransferase 2 (Cds2)
4. CDP-DG(16:1(9Z)/18:2(9Z,12Z)) + Glycerol 3-phosphate => PGP(16:1(9Z)/18:2(9Z,12Z)) + Cytidine monophosphate; enzyme: CDP-diacylglycerol--glycerol-3-phosphate 3-phosphatidyltransferase, mitochondrial (Pgs1)

## Proteins
Glycerol-3-phosphate dehydrogenase [NAD(+)], cytoplasmic (Gpd1, P13707); Glycerol-3-phosphate dehydrogenase [NAD(+)], cytoplasmic (Gpd1, Q5DTS5); 1-Acyl-sn-glycerol-3-phosphate acyltransferase epsilon (Agpat5, Q9D1E8); 1-acyl-sn-glycerol-3-phosphate acyltransferase epsilon (Agpat5, Q8CGN6); Phosphatidate cytidylyltransferase 2 (Cds2, Q99L43); Phosphatidate cytidylyltransferase 2 (Cds2, Q6NSU1); CDP-diacylglycerol--glycerol-3-phosphate 3-phosphatidyltransferase, mitochondrial (Pgs1, Q8BHF7); CDP-diacylglycerol--glycerol-3-phosphate 3-phosphatidyltransferase, mitochondrial (Pgs1, Q8R4R7); Phosphatidylglycerophosphatase and protein-tyrosine phosphatase 1 (Ptpmt1, Q66GT5); Phosphatidylglycerophosphatase and protein-tyrosine phosphatase 1 (Ptpmt1, Q9D622); Glycerol-3-phosphate acyltransferase; Cardiolipin synthase

## Genes in the diagram
Gpam, Crls1

## Metabolites
CDP-DG(16:1(9Z)/18:2(9Z,12Z)); Coenzyme A; Cytidine monophosphate; Cytidine triphosphate; Dihydroxyacetone phosphate; Glycerol 3-phosphate; Hydrogen Ion; Linoleoyl-CoA; LysoPA(16:1(9Z)/0:0); NAD; NADH; PA(16:1(9Z)/18:2(9Z,12Z)); PG(16:0/16:0); PGP(16:1(9Z)/18:2(9Z,12Z)); Phosphate; Pyrophosphate; Water

## References
PMID 3027100, PMID 3755721, PMID 3015943, PMID 1721057, PMID 16682971, PMID 16141072